Pyrimidine metabolism in Shewanella loihica (strain ATCC BAA-1088 / PV-4)
Subsystem of Path2Models BMID000000140470, a genome-scale metabolic model of Shewanella loihica (strain ATCC BAA-1088 / PV-4). It holds 78 reactions and 88 genes.
The model assigns no subsystems; reactions are grouped by the KEGG pathway of their KEGG reaction, so a group may be only a fragment of its pathway. Arrows are two-way because the pipeline did not curate directions.

1. ATP:UMP phosphotransferase, EC 2.7.4.14, 2.7.4.22, 2.7.4.25, 2.7.4.4
   UDP + ADP <-> ATP + UMP(2-)  (intracellular)
   Genes: Shew_2633 or Shew_1953 or MetaCyc_GHQJ_2722_MONOMER or MetaCyc_GHQJ_2017_MONOMER
   KEGG R00158

2. UMP:diphosphate phospho-alpha-D-ribosyltransferase, EC 2.4.2.9
   uracil + 5-phosphoribosyl diphosphate <-> diphosphate(3-) + UMP(2-)  (intracellular)
   Genes: Shew_1514 or MetaCyc_GHQJ_1563_MONOMER
   KEGG R00966

3. Orotidine-5'-phosphate:diphosphate phospho-alpha-D-ribosyl-transferase, EC 2.4.2.10
   orotate + 5-phosphoribosyl diphosphate <-> diphosphate(3-) + orotidine 5'-phosphate(3-)  (intracellular)
   Genes: Shew_3487 or MetaCyc_GHQJ_3604_MONOMER
   KEGG R01870

4. orotidine-5'-phosphate carboxy-lyase (UMP-forming), EC 4.1.1.23
   H(+) + orotidine 5'-phosphate(3-) <-> CO(2) + UMP(2-)  (intracellular)
   Genes: Shew_1958 or MetaCyc_GHQJ_2022_MONOMER
   KEGG R00965

5. ATP:uridine 5'-phosphotransferase, EC 2.7.1.48
   H(+) + ADP + UMP(2-) <-> uridine + ATP  (intracellular)
   Genes: Shew_1575 or MetaCyc_GHQJ_1631_MONOMER
   KEGG R00964

6. UTP:uridine 5'-phosphotransferase, EC 2.7.1.48
   2 H(+) + UDP + UMP(2-) <-> UTP (3-) + uridine  (intracellular)
   Genes: Shew_1575
   KEGG R00967

7. GTP:uridine 5'-phosphotransferase, EC 2.7.1.48
   H(+) + uridine + GTP <-> H(+) + GDP(2-) + UMP(2-)  (intracellular)
   Genes: Shew_1575 or MetaCyc_GHQJ_1631_MONOMER
   KEGG R00968

8. GTP:cytidine 5'-phosphotransferase, EC 2.7.1.-, 2.7.1.48
   H(+) + cytidine + GTP <-> H(+) + GDP(2-) + CMP  (intracellular)
   Genes: Shew_1575
   KEGG R00517

9. ITP:uridine 5'-phosphotransferase, EC 2.7.1.48
   2 H(+) + UMP(2-) + IDP <-> uridine + ITP(3-)  (intracellular)
   Genes: Shew_1575
   KEGG R00970

10. ITP:cytidine 5'-phosphotransferase, EC 2.7.1.48
   2 H(+) + CMP + IDP <-> cytidine + ITP(3-)  (intracellular)
   Genes: Shew_1575
   KEGG R00962

11. ATP:cytidine 5'-phosphotransferase, EC 2.7.1.-, 2.7.1.48, 2.7.1.76
   H(+) + CMP + ADP <-> ATP + cytidine  (intracellular)
   Genes: Shew_1575
   KEGG R00513

12. UTP:cytidine 5'-phosphotransferase, EC 2.7.1.48
   2 H(+) + UDP + CMP <-> UTP (3-) + cytidine  (intracellular)
   Genes: Shew_1575
   KEGG R00516

13. dATP:cytidine 5'-phosphotransferase, EC 2.7.1.48
   H(+) + CMP + dADP <-> dATP + cytidine  (intracellular)
   Genes: Shew_1575
   KEGG R01548

14. dGTP:cytidine 5'-phosphotransferase, EC 2.7.1.48
   2 H(+) + CMP + dGDP <-> cytidine + dGTP(3-)  (intracellular)
   Genes: Shew_1575
   KEGG R02091

15. dTTP:cytidine 5'-phosphotransferase, EC 2.7.1.48
   2 H(+) + dTDP + CMP <-> cytidine + dTTP(3-)  (intracellular)
   Genes: Shew_1575
   KEGG R02096

16. dCTP:cytidine 5'-phosphotransferase, EC 2.7.1.48
   2 H(+) + CMP + dCDP <-> cytidine + dCTP(3-)  (intracellular)
   Genes: Shew_1575
   KEGG R02371

17. dUTP:cytidine 5'-phosphotransferase, EC 2.7.1.48
   2 H(+) + CMP + dUDP <-> cytidine + dUTP(3-)  (intracellular)
   Genes: Shew_1575
   KEGG R02372

18. Cytidine-5'-monophosphate phosphohydrolase, EC 3.1.3.1, 3.1.3.2, 3.1.3.5
   H2O + CMP <-> cytidine + phosphate  (intracellular)
   Genes: Shew_1210 or Shew_1285 or Shew_1913 or Shew_2135
   KEGG R00511

19. Cytidine aminohydrolase, EC 3.5.4.5
   H(+) + H2O + cytidine <-> NH4(+) + uridine  (intracellular)
   Genes: Shew_1610 or MetaCyc_GHQJ_1666_MONOMER
   KEGG R01878

20. CTP aminohydrolase, EC 3.5.4.13
   H(+) + H2O + CTP(3-) <-> UTP (3-) + NH4(+)  (intracellular)
   Genes: Shew_1576
   KEGG R00568

21. UTP:ammonia ligase (ADP-forming), EC 6.3.4.2
   2 H(+) + CTP(3-) + ADP + phosphate <-> UTP (3-) + NH4(+) + ATP  (intracellular)
   Genes: Shew_1204
   KEGG R00571

22. dCTP aminohydrolase, EC 3.5.4.13, 3.5.4.14
   H(+) + H2O + dCTP(3-) <-> NH4(+) + dUTP(3-)  (intracellular)
   Genes: Shew_1576 or MetaCyc_GHQJ_1632_MONOMER
   KEGG R02325

23. dUTP:uridine 5'-phosphotransferase, EC 2.7.1.48
   2 H(+) + dUDP + UMP(2-) <-> uridine + dUTP(3-)  (intracellular)
   Genes: Shew_1575
   KEGG R02332

24. 2'-Deoxyuridine 5'-triphosphate:oxydized-thioredoxin 2'-oxidoreductase, EC 1.17.4.2
   thioredoxin disulfide + H2O + dUTP(3-) <-> UTP (3-) + thioredoxin  (intracellular)
   Genes: Shew_2449
   KEGG R02023

25. 2'-Deoxyuridine 5'-diphosphate:oxidized-thioredoxin 2'-oxidoreductase, EC 1.17.4.1
   thioredoxin + UDP <-> thioredoxin disulfide + H2O + dUDP  (intracellular)
   Genes: Shew_1945 or Shew_1946 or MetaCyc_GHQJ_2009_MONOMER or MetaCyc_GHQJ_2010_MONOMER
   KEGG R02018

26. ATP:dUDP phosphotransferase, EC 2.7.4.6
   H(+) + ATP + dUDP <-> dUTP(3-) + ADP  (intracellular)
   Genes: Shew_2310
   KEGG R02331

27. dUTP nucleotidohydrolase, EC 3.6.1.19, 3.6.1.23
   H2O + dUTP(3-) <-> H(+) + diphosphate(3-) + dUMP  (intracellular)
   Genes: Shew_3483 or Shew_1132 or MetaCyc_GHQJ_3600_MONOMER
   KEGG R02100

28. dCMP aminohydrolase, EC 3.5.4.12, 3.5.4.14
   H(+) + H2O + dCMP(2-) <-> NH4(+) + dUMP  (intracellular)
   Genes: Shew_3055 or MetaCyc_GHQJ_1331_MONOMER or MetaCyc_GHQJ_1338_MONOMER or MetaCyc_GHQJ_3160_MONOMER
   KEGG R01663

29. ATP:dUMP phosphotransferase, EC 2.7.4.14, 2.7.4.22, 2.7.4.25, 2.7.4.4, 2.7.4.9, 2.7.4.-
   dUDP + ADP <-> dUMP + ATP  (intracellular)
   Genes: Shew_1579
   KEGG R02098

30. ATP:deoxyuridine 5'-phosphotransferase, EC 2.7.1.21, 2.7.1.76
   H(+) + dUMP + ADP <-> ATP + 2'-deoxyuridine  (intracellular)
   Genes: Shew_2579 or MetaCyc_GHQJ_2668_MONOMER
   KEGG R02099

31. Deoxycytidine aminohydrolase, EC 3.5.4.14, 3.5.4.5
   H(+) + H2O + 2'-deoxycytidine <-> NH4(+) + 2'-deoxyuridine  (intracellular)
   Genes: Shew_1610 or MetaCyc_GHQJ_1666_MONOMER
   KEGG R02485

32. deoxyuridine:orthophosphate 2-deoxy-D-ribosyltransferase, EC 2.4.2.1, 2.4.2.2, 2.4.2.23, 2.4.2.4
   2'-deoxyuridine + phosphate <-> uracil + 2-deoxy-alpha-D-ribose 1-phosphate(2-)  (intracellular)
   Genes: Shew_2812 or Shew_2814 or MetaCyc_GHQJ_2904_MONOMER
   KEGG R02484

33. thymidine:phosphate deoxy-alpha-D-ribosyltransferase, EC 2.4.2.2, 2.4.2.4
   thymidine + phosphate <-> thymine + 2-deoxy-alpha-D-ribose 1-phosphate(2-)  (intracellular)
   Genes: Shew_2814 or MetaCyc_GHQJ_2904_MONOMER
   KEGG R01570

34. Uridine:phosphate alpha-D-ribosyltransferase, EC 2.4.2.2, 2.4.2.3
   uridine + phosphate <-> uracil + alpha-D-ribose 1-phosphate(2-)  (intracellular)
   Genes: Shew_3390 or MetaCyc_GHQJ_3497_MONOMER
   KEGG R01876

35. uracil hydro-lyase (adding D-ribose 5-phosphate;pseudouridine-5'-phosphate-forming), EC 3.2.-.-, 4.2.1.70
   H2O + pseudouridine 5'-phosphate(2-) <-> uracil + D-ribose 5-phosphate  (intracellular)
   Genes: Shew_2724 or MetaCyc_GHQJ_805_MONOMER or MetaCyc_GHQJ_1234_MONOMER or MetaCyc_GHQJ_1618_MONOMER or MetaCyc_GHQJ_1650_MONOMER or MetaCyc_GHQJ_2386_MONOMER or MetaCyc_GHQJ_2733_MONOMER or MetaCyc_GHQJ_2915_MONOMER or MetaCyc_GHQJ_3054_MONOMER
   KEGG R01055

36. Cytosine aminohydrolase, EC 3.5.4.1
   H(+) + H2O + cytosine <-> NH4(+) + uracil  (intracellular)
   KEGG R00974

37. 5,10-Methylenetetrahydrofolate:dUMP C-methyltransferase, EC 2.1.1.45
   (6R)-5,10-methylenetetrahydrofolate + dUMP <-> dTMP + dihydrofolate(2-)  (intracellular)
   Genes: Shew_1041 or MetaCyc_GHQJ_1064_MONOMER
   KEGG R02101

38. ATP:dTMP phosphotransferase, EC 2.7.4.12, 2.7.4.9
   dTDP + ADP <-> dTMP + ATP  (intracellular)
   Genes: Shew_1579 or MetaCyc_GHQJ_1635_MONOMER
   KEGG R02094

39. Thymidylate 5'-phosphohydrolase, EC 3.1.3.35, 3.1.3.5
   H2O + dTMP <-> thymidine + phosphate  (intracellular)
   Genes: Shew_1210 or Shew_1285 or Shew_1913 or Shew_2135
   KEGG R01569

40. ATP:thymidine 5'-phosphotransferase, EC 2.7.1.21
   H(+) + dTMP + ADP <-> ATP + thymidine  (intracellular)
   Genes: Shew_2579 or MetaCyc_GHQJ_2668_MONOMER
   KEGG R01567

41. UTP:RNA uridylyltransferase, EC 2.7.7.48, 2.7.7.52, 2.7.7.6
   diphosphate(3-) + A 3'-phosphopolynucleotide <-> UTP (3-) + A 3'-phosphopolynucleotide  (intracellular)
   Genes: Shew_0151 or Shew_0152 or Shew_0183 or Shew_3498
   KEGG R00443

42. polyribonucleotide:phosphate uridylyltransferase, EC 2.7.7.8
   UDP + A 3'-phosphopolynucleotide <-> A 3'-phosphopolynucleotide + phosphate  (intracellular)
   Genes: Shew_2822
   KEGG R00438

43. CTP:RNA cytidylyltransferase (DNA-directed), EC 2.7.7.48, 2.7.7.6
   A 3'-phosphopolynucleotide + CTP(3-) <-> diphosphate(3-) + A 3'-phosphopolynucleotide  (intracellular)
   Genes: Shew_0151 or Shew_0152 or Shew_0183 or Shew_3498
   KEGG R00442

44. polyribonucleotide:phosphate cytidylyltransferase, EC 2.7.7.8
   CDP + A 3'-phosphopolynucleotide <-> A 3'-phosphopolynucleotide + phosphate  (intracellular)
   Genes: Shew_2822
   KEGG R00440

45. Deoxycytidine triphosphate:DNA deoxynucleotidyltransferase (DNA-directed), EC 2.7.7.7
   diphosphate(3-) + DNA <-> dCTP(3-) + DNA  (intracellular)
   Genes: Shew_0002 or Shew_0050 or Shew_0924 or Shew_1580 or Shew_1871 or Shew_2111 or Shew_2235 or Shew_2368 or Shew_2620 or Shew_2931 or Shew_3714
   KEGG R00377

46. dCTP:uridine 5'-phosphotransferase, EC 2.7.1.48
   2 H(+) + dCDP + UMP(2-) <-> uridine + dCTP(3-)  (intracellular)
   Genes: Shew_1575
   KEGG R02327

47. 2'-Deoxyuridine 5'-triphosphate:oxydized-thioredoxin 2'-oxidoreductase, EC 1.17.4.2
   thioredoxin + CTP(3-) <-> thioredoxin disulfide + H2O + dCTP(3-)  (intracellular)
   Genes: Shew_2449
   KEGG R02022

48. ATP:dCDP phosphotransferase, EC 2.7.4.6
   H(+) + ATP + dCDP <-> dCTP(3-) + ADP  (intracellular)
   Genes: Shew_2310 or MetaCyc_GHQJ_2390_MONOMER
   KEGG R02326

49. NADPH:oxidized-thioredoxin oxidoreductase, EC 1.6.4.5, 1.8.1.9
   H(+) + thioredoxin disulfide + NADPH <-> thioredoxin + NADP(+)  (intracellular)
   Genes: Shew_2028
   KEGG R02016

50. 2'-Deoxycytidine diphosphate:oxidized-thioredoxin 2'-oxidoreductase, EC 1.17.4.1
   thioredoxin + CDP <-> thioredoxin disulfide + H2O + dCDP  (intracellular)
   Genes: Shew_1945 or Shew_1946
   KEGG R02024

51. ATP:dCMP phosphotransferase, EC 2.7.4.14, 2.7.4.25, 2.7.4.-
   dCDP + ADP <-> dCMP(2-) + ATP  (intracellular)
   Genes: Shew_1953 or MetaCyc_GHQJ_2017_MONOMER
   KEGG R01665

52. 2'-Deoxycytidine 5'-monophosphate phosphohydrolase, EC 3.1.3.-, 3.1.3.5
   H2O + dCMP(2-) <-> 2'-deoxycytidine + phosphate  (intracellular)
   Genes: Shew_1210 or Shew_1285 or Shew_1913 or Shew_2135
   KEGG R01664

53. dCDP nucleotidohydrolase, EC 3.6.1.12, 3.6.1.15, 3.6.1.19, 3.6.1.6, 3.6.1.9
   H2O + dCDP <-> H(+) + dCMP(2-) + phosphate  (intracellular)
   Genes: Shew_1953
   KEGG R01667

54. dATP:uridine 5'-phosphotransferase, EC 2.7.1.48
   H(+) + dADP + UMP(2-) <-> dATP + uridine  (intracellular)
   Genes: Shew_1575
   KEGG R01549

55. dGTP:uridine 5'-phosphotransferase, EC 2.7.1.48
   2 H(+) + dGDP + UMP(2-) <-> uridine + dGTP(3-)  (intracellular)
   Genes: Shew_1575
   KEGG R01880

56. dTTP:uridine 5'-phosphotransferase, EC 2.7.1.48
   2 H(+) + dTDP + UMP(2-) <-> uridine + dTTP(3-)  (intracellular)
   Genes: Shew_1575
   KEGG R02097

57. deoxythymidine triphosphate:DNA deoxynucleotidyltransferase (DNA-directed), EC 2.7.7.7
   diphosphate(3-) + DNA <-> dTTP(3-) + DNA  (intracellular)
   Genes: Shew_0002 or Shew_0050 or Shew_0924 or Shew_1580 or Shew_1871 or Shew_2111 or Shew_2235 or Shew_2368 or Shew_2620 or Shew_2931 or Shew_3714
   KEGG R00378

58. ATP:dTDP phosphotransferase, EC 2.7.4.6
   H(+) + dTDP + ATP <-> dTTP(3-) + ADP  (intracellular)
   Genes: Shew_2310 or MetaCyc_GHQJ_2390_MONOMER
   KEGG R02093

59. Uridine 5'-monophosphate phosphohydrolase, EC 3.1.3.1, 3.1.3.2, 3.1.3.25, 3.1.3.31, 3.1.3.5, 3.1.4.16
   H2O + UMP(2-) <-> uridine + phosphate  (intracellular)
   Genes: Shew_1210 or Shew_1285 or Shew_1913 or Shew_2135
   KEGG R00963

60. Uridine 3'-monophosphate phosphohydrolase, EC 3.1.3.6
   H2O + 3'-UMP <-> uridine + phosphate  (intracellular)
   Genes: Shew_2162
   KEGG R01877

61. Uridine triphosphate pyrophosphohydrolase, EC 3.1.3.31, 3.1.4.1, 3.6.1.19, 3.6.1.23, 3.6.1.8, 3.6.1.9
   H(+) + diphosphate(3-) + UMP(2-) <-> UTP (3-) + H2O  (intracellular)
   Genes: Shew_1203 or Shew_1132
   KEGG R00662

62. ATP:UDP phosphotransferase, EC 2.7.4.6
   H(+) + UDP + ATP <-> UTP (3-) + ADP  (intracellular)
   Genes: Shew_2310 or MetaCyc_GHQJ_2390_MONOMER
   KEGG R00156

63. UTP:L-glutamine amido-ligase (ADP-forming), EC 6.3.4.2
   2 H(+) + CTP(3-) + ADP + L-glutamate + phosphate <-> UTP (3-) + H2O + ATP + L-glutamine zwitterion  (intracellular)
   Genes: Shew_1204 or MetaCyc_GHQJ_1229_MONOMER
   KEGG R00573

64. hydrogen-carbonate:L-glutamine amido-ligase (ADP-forming, carbamate-phosphorylating), EC 6.3.5.5
   H2O + 2 ATP + L-glutamine zwitterion + bicarbonate <-> 2 H(+) + carbamoyl phosphate(2-) + 2 ADP + L-glutamate + phosphate  (intracellular)
   Genes: Shew_2838 or Shew_2839 or MetaCyc_GHQJ_2662_MONOMER or MetaCyc_GHQJ_3323_MONOMER or MetaCyc_GHQJ_2930_MONOMER or MetaCyc_GHQJ_2931_MONOMER
   KEGG R00575

65. carbamoyl-phosphate:L-aspartate carbamoyltransferase, EC 2.1.3.2
   H(+) + N-carbamoyl-L-aspartate(2-) + phosphate <-> carbamoyl phosphate(2-) + L-aspartate(1-)  (intracellular)
   Genes: Shew_1013 or MetaCyc_GHQJ_1036_MONOMER
   KEGG R01397

66. CTP diphosphohydrolase (diphosphate-forming), EC 3.6.1.-, 3.6.1.19, 3.6.1.8
   H2O + CTP(3-) <-> H(+) + diphosphate(3-) + CMP  (intracellular)
   Genes: Shew_1203
   KEGG R00515

67. Cytidine 3'-phosphate phosphohydrolase, EC 3.1.3.6
   H2O + 3'-CMP <-> cytidine + phosphate  (intracellular)
   Genes: Shew_2162
   KEGG R02370

68. UDP-glucose glucophosphohydrolase, EC 3.6.1.45, 3.6.1.8, 3.6.1.9
   H2O + UDP-D-glucose(2-) <-> 2 H(+) + UMP(2-) + alpha-D-glucose 1-phosphate(2-)  (intracellular)
   Genes: Shew_1203
   KEGG R00287

69. (S)-dihydroorotate:fumarate oxidoreductase, EC 1.3.98.1
   orotate + succinate(2-) <-> (S)-dihydroorotate + fumarate(2-)  (intracellular)
   Genes: Shew_1810 or MetaCyc_GHQJ_1866_MONOMER
   KEGG R01867

70. (S)-dihydroorotate amidohydrolase, EC 3.5.2.3
   H2O + (S)-dihydroorotate <-> H(+) + N-carbamoyl-L-aspartate(2-)  (intracellular)
   Genes: Shew_0728 or MetaCyc_GHQJ_750_MONOMER
   KEGG R01993

71. (S)-dihydroorotate:quinone oxidoreductase, EC 1.3.5.2
   orotate + a quinol <-> a quinone + (S)-dihydroorotate  (intracellular)
   Genes: Shew_1810
   KEGG R01868

72. (S)-dihydroorotate:NAD+ oxidoreductase, EC 1.3.1.14, 1.3.3.2, 1.3.99.11
   H(+) + NADH(2-) + orotate <-> (S)-dihydroorotate + NAD(+)  (intracellular)
   Genes: Shew_1810 or MetaCyc_GHQJ_1866_MONOMER
   KEGG R01869

73. ATP:pseudouridine 5'-phosphotransferase, EC 2.7.1.83
   H(+) + pseudouridine 5'-phosphate(2-) + ADP <-> ATP + pseudouridine  (intracellular)
   Genes: Shew_2725
   KEGG R03315

74. 2',3'-Cyclic UMP 3'-nucleotidohydrolase, EC 3.1.4.16
   H2O + 2',3'-cyclic UMP <-> H(+) + 3'-UMP  (intracellular)
   Genes: Shew_2162
   KEGG R03538

75. 2',3'-Cyclic CMP 3'-nucleotidohydrolase, EC 3.1.4.16
   H2O + 2',3'-cyclic CMP <-> H(+) + 3'-CMP  (intracellular)
   Genes: Shew_2162
   KEGG R03929

76. ATP:CDP phosphotransferase, EC 2.7.4.3, 2.7.4.6
   H(+) + CDP + ATP <-> CTP(3-) + ADP  (intracellular)
   Genes: Shew_2310 or MetaCyc_GHQJ_2390_MONOMER
   KEGG R00570

77. CTP phosphohydrolase, EC 3.1.3.2, 3.1.3.8, 3.1.4.16, 3.1.4.37, 3.6.1.15, 3.6.1.28, 3.6.1.3, 3.6.1.5, 3.6.1.6, 3.6.1.9, 3.6.3.44, 3.6.4.1, 3.6.4.12, 3.6.4.13, 3.6.4.2, 3.6.4.8, 3.6.4.9
   H2O + CTP(3-) <-> H(+) + CDP + phosphate  (intracellular)
   KEGG R00569

78. ATP:CMP phosphotransferase, EC 2.7.4.14, 2.7.4.25, 2.7.4.3
   CDP + ADP <-> ATP + CMP  (intracellular)
   Genes: Shew_1953 or MetaCyc_GHQJ_2017_MONOMER
   KEGG R00512

Genes: Shew_1945, Shew_1946, MetaCyc_GHQJ_2009_MONOMER, MetaCyc_GHQJ_2010_MONOMER, Shew_2633, Shew_1953, MetaCyc_GHQJ_2722_MONOMER, MetaCyc_GHQJ_2017_MONOMER, Shew_2838, Shew_2839, MetaCyc_GHQJ_2662_MONOMER, MetaCyc_GHQJ_3323_MONOMER, MetaCyc_GHQJ_2930_MONOMER, MetaCyc_GHQJ_2931_MONOMER, Shew_1013, MetaCyc_GHQJ_1036_MONOMER, Shew_0728, MetaCyc_GHQJ_750_MONOMER, Shew_1810, MetaCyc_GHQJ_1866_MONOMER, Shew_3487, MetaCyc_GHQJ_3604_MONOMER, Shew_2822, Shew_0151, Shew_0152, Shew_0183, Shew_3498, Shew_2310, MetaCyc_GHQJ_2390_MONOMER, Shew_1576, Shew_1204, MetaCyc_GHQJ_1229_MONOMER, Shew_1514, MetaCyc_GHQJ_1563_MONOMER, Shew_1575, MetaCyc_GHQJ_1631_MONOMER, Shew_1210, Shew_1285, Shew_1913, Shew_2135, Shew_3390, MetaCyc_GHQJ_3497_MONOMER, Shew_1610, MetaCyc_GHQJ_1666_MONOMER, Shew_2028, Shew_2449, MetaCyc_GHQJ_1632_MONOMER, Shew_0002, Shew_0050, Shew_0924, Shew_1580, Shew_1871, Shew_2111, Shew_2235, Shew_2368, Shew_2620, Shew_2931, Shew_3714, Shew_3055, MetaCyc_GHQJ_1331_MONOMER, MetaCyc_GHQJ_1338_MONOMER, MetaCyc_GHQJ_3160_MONOMER, Shew_3483, Shew_1132, MetaCyc_GHQJ_3600_MONOMER, Shew_1579, Shew_2579, MetaCyc_GHQJ_2668_MONOMER, Shew_2812, Shew_2814, MetaCyc_GHQJ_2904_MONOMER, Shew_1041, MetaCyc_GHQJ_1064_MONOMER, MetaCyc_GHQJ_1635_MONOMER, Shew_2725, Shew_1958, MetaCyc_GHQJ_2022_MONOMER, Shew_1203, Shew_2162, Shew_2724, MetaCyc_GHQJ_805_MONOMER, MetaCyc_GHQJ_1234_MONOMER, MetaCyc_GHQJ_1618_MONOMER, MetaCyc_GHQJ_1650_MONOMER, MetaCyc_GHQJ_2386_MONOMER, MetaCyc_GHQJ_2733_MONOMER, MetaCyc_GHQJ_2915_MONOMER, MetaCyc_GHQJ_3054_MONOMER